AGORA2 Enterococcus faecalis SF1592: genome-scale metabolic model of Enterococcus faecalis SF1592 (version 2.01)
AGORA2 reconstructs the metabolism of human-associated microbes: drafts from KBase/ModelSEED refined with the DEMETER pipeline (Heinken et al. 2023, PMID 36658342).

The model has 1233 reactions, 1065 metabolites and 783 genes. Metabolites by compartment: cytosol 900, extracellular space 165.

Subsystems (reactions, genes):
- Exchange/demand reaction: 180, 123
- Transport, extracellular: 174, 180
- Glycerophospholipid metabolism: 155, 22
- Fatty acid synthesis: 109, 6
- Nucleotide interconversion: 71, 36
- Cell wall biosynthesis: 64, 29
- Glycolysis/gluconeogenesis: 30, 36
- Ubiquinone and other terpenoid-quinone biosynthesis: 24, 10
- Folate metabolism: 22, 17
- Pyrimidine synthesis: 22, 15
- Pentose phosphate pathway: 20, 16
- Peptide metabolism: 18, 2
- Pyruvate metabolism: 17, 23
- Pyrimidine catabolism: 16, 12
- Valine, leucine, and isoleucine metabolism: 14, 7
- Arginine and proline metabolism: 14, 19
- Purine catabolism: 12, 12
- Aminosugar metabolism: 12, 16
- Methionine and cysteine metabolism: 12, 17
- Terpenoid backbone biosynthesis: 12, 8
- Vitamin B12 metabolism: 11, 1
- CoA synthesis: 11, 11
- Purine synthesis: 11, 12
- Reactions with no subsystem: 11, 10
- Phenylalanine metabolism: 11, 14
- Fructose and mannose metabolism: 11, 9
- NAD metabolism: 11, 9
- Glycine, serine, alanine, and threonine metabolism: 10, 8
- Starch and sucrose metabolism: 10, 13
- Thiamine metabolism: 9, 10
- Galactose metabolism: 8, 13
- Lysine metabolism: 7, 6
- Pentose and glucuronate interconversions: 7, 9
- Heme synthesis: 7, 2
- Alanine and aspartate metabolism: 6, 7
- Drug metabolism: 6, 7
- Vitamin B2 metabolism: 6, 7
- Tyrosine metabolism: 5, 6
- Glutamate metabolism: 5, 5
- Squalene and cholesterol synthesis: 5, 5
- Propanoate metabolism: 4, 4
- Nucleotide salvage pathway: 4, 4
- Glutathione metabolism: 4, 4
- Citric acid cycle: 4, 6
- Cholesterol metabolism: 4, 7
- Urea cycle: 4, 1
- Fatty acid oxidation: 3, 5
- Butanoate metabolism: 3, 2
- Plant polysaccharide degradation: 3, 0
- Inositol phosphate metabolism: 3, 1
- Glyoxylate and dicarboxylate metabolism: 3, 2
- ROS detoxification: 3, 3
- Benzoate degradation: 2, 2
- Vitamin B6 metabolism: 2, 1
- Nucleotide sugar metabolism: 2, 3
- tRNA Charging: 2, 1
- Selenoamino acid metabolism: 2, 2
- Unassigned: 2, 5
- Aminobenzoate degradation: 1, 1
- Ascorbate and aldarate metabolism: 1, 1
- Beta-alanine metabolism: 1, 1
- Biotin metabolism: 1, 3
- Heparan sulfate degradation: 1, 2
- Tetrahydrobiopterin metabolism: 1, 1
- Miscellaneous: 1, 0
- Biosynthesis of siderophore group nonribosomal peptides: 1, 1
- Oxidative phosphorylation: 1, 1
- Lipoate metabolism: 1, 2
- Lipopolysaccharide biosynthesis: 1, 1
- Others: 1, 1
- Sulfur metabolism: 1, 2